CLasIshi_M15 (cristalzucsd/Liberibacter): Intracellular source/sink
Organism: an organism or community that the file does not name
7 reactions.

Boundary reactions, unknownCompartment1, both ways: 5 Methyltetrahydropteroyltri L glutamate C25H36N8O12; DNA 5-methylcytosine; DNA; Medium-chain length Polyhydroxyalkanoate growing.; Pyrroloquinoline-quinone; Reduced pyrroloquinoline-quinone; Tetrahydropteroyltri L glutamate C24H34N8O12.